Clostridium_perfringens_ATCC_13124_SEED_model (Waschina/gapseqEval): Starch and sucrose metabolism
Organism: Clostridium perfringens ATCC 13124
6 reactions and 8 genes.
The model file names no subsystems; reactions are grouped by the subsystem or pathway that their identifiers have in BiGG, VMH, KEGG or MetaCyc, so a group may be only a fragment of its pathway.

1. maltose glucohydrolase (rxn00022_c0), EC 3.2.1.20
   H2O + Maltose -> 2 D-Glucose  (cytosol_0)
   Genes: (fig|195103.10.peg.2543 or fig|195103.10.peg.400) or (fig|195103.10.peg.820 or fig|195103.10.peg.2276)

2. Amylomaltase (maltotetraose) (rxn08127_c0), EC 2.4.1.25, 2.4.1.8, 3.2.1.20
   Maltose + Maltotetraose <-> D-Glucose + Maltopentaose  (cytosol_0)
   Genes: fig|195103.10.peg.2542

3. Amylomaltase (maltopentaose) (rxn08128_c0), EC 2.4.1.25, 2.4.1.8, 3.2.1.20
   Maltose + Maltopentaose <-> D-Glucose + Maltohexaose  (cytosol_0)
   Genes: fig|195103.10.peg.2542

4. alpha,alpha-Trehalose-6-phosphate phosphoglucohydrolase (rxn00606_c0), EC 3.2.1.122, 3.2.1.93
   H2O + Trehalose 6-phosphate <-> D-Glucose + D-glucose-6-phosphate  (cytosol_0)
   Genes: fig|195103.10.peg.521

5. Amylomaltase (maltotriose) (rxn08126_c0), EC 2.4.1.25, 2.4.1.8, 3.2.1.20
   Maltose + Amylotriose <-> D-Glucose + Maltotetraose  (cytosol_0)
   Genes: fig|195103.10.peg.2542

6. 3 phospho D glyceroyl phosphate alpha D glucose 1 phosphate 6 phosphotransferase (rxn01215_c0), EC 2.7.1.106
   H+ + Glucose-1-phosphate + 1,3-Bisphospho-D-glycerate <-> 3-Phosphoglycerate + alpha-D-glucose-1,6-biphosphate  (cytosol_0)
   Genes: fig|195103.10.peg.330 or fig|195103.10.peg.1343